428_or_mb1_mdr_rdr_dp_mb2_lib_bz_fix (JorgeAEP/JorgeEspejel_MasterThesis): Murein Biosynthesis
Organism: an organism or community that the file does not name
16 reactions and 11 genes.
The model file names no subsystems; reactions are grouped by the subsystem or pathway that their identifiers have in BiGG, VMH, KEGG or MetaCyc, so a group may be only a fragment of its pathway.

1. N-Acetylneuraminate pyruvate-lyase, EC 2.5.1.56
   N-Acetyl-D-mannosamine + H2O + Phosphoenolpyruvate <-> N-Acetylneuraminate + Phosphate  (cytosol)

2. Murein polymerizing transglycosylase
   2 Undecaprenyl-diphospho-N-acetylmuramoyl-(N-acetylglucosamine)-L-ala-D-glu-meso-2,6-diaminopimeloyl-D-ala-D-ala [cytosol] -> 2 H+ [cytosol] + Two linked disacharide pentapeptide murein units (uncrosslinked, middle of chain) [periplasm] + 2 Undecaprenyl diphosphate [cytosol]
   Genes: IHNGAE_01476 or IHNGAE_01758 or IHNGAE_04101 or (IHNGAE_01330 and IHNGAE_01758) or (IHNGAE_01476 and IHNGAE_01758) or (IHNGAE_01758 and IHNGAE_04101) or (IHNGAE_01758 and IHNGAE_04531) or (IHNGAE_01330 and IHNGAE_01476 and IHNGAE_01758) or (IHNGAE_01330 and IHNGAE_01758 and IHNGAE_04101) or (IHNGAE_01330 and IHNGAE_01758 and IHNGAE_04531)

3. Murein crosslinking transpeptidase 1A:(A2pm->D-ala) (periplasm)
   Two linked disacharide pentapeptide murein units (uncrosslinked, middle of chain) -> D-Alanine + Two disacharide linked murein units, pentapeptide crosslinked tetrapeptide (A2pm->D-ala) (middle of chain)  (periplasm)
   Genes: IHNGAE_00755 or IHNGAE_01325 or IHNGAE_01476 or (IHNGAE_01325 and IHNGAE_01476)

4. Murein D,D-carboxypeptidase (murein5px4p) (periplasm), EC 3.4.16.4
   H2O + Two disacharide linked murein units, pentapeptide crosslinked tetrapeptide (A2pm->D-ala) (middle of chain) -> D-Alanine + Two disacharide linked murein units, tetrapeptide corsslinked tetrapeptide (A2pm->D-ala) (middle of chain)  (periplasm)
   Genes: IHNGAE_00035 or IHNGAE_00793 or IHNGAE_03917

5. Murein L,D-carboxypeptidase (murein5px4p) (periplasm), EC 3.4.17.13
   H2O + Two disacharide linked murein units, pentapeptide crosslinked tetrapeptide (A2pm->D-ala) (middle of chain) -> D-Alanyl-D-alanine + Two disacharide linked murein units, tripeptide crosslinked tetrapeptide (A2pm->D-ala) (middle of chain)  (periplasm)
   Genes: IHNGAE_00291

6. Murein crosslinking transpeptidase 1B:(A2pm->A2pm) (periplasm)
   Two linked disacharide pentapeptide murein units (uncrosslinked, middle of chain) -> D-Alanyl-D-alanine + Two disacharide linked murein units, pentapeptide corsslinked tripeptide (A2pm->A2pm) (middle of chain)  (periplasm)
   Genes: IHNGAE_01476

7. Murein L,D-carboxypeptidase (murein5px3p) (periplasm), EC 3.4.17.13
   H2O + Two disacharide linked murein units, pentapeptide corsslinked tripeptide (A2pm->A2pm) (middle of chain) -> D-Alanyl-D-alanine + Two disacharide linked murein units, tripeptide crosslinked tripeptide (A2pm->A2pm) (middle of chain)  (periplasm)
   Genes: IHNGAE_00291

8. Murein D,D-carboxypeptidase (murein5p5p) (periplasm), EC 3.4.16.4
   H2O + Two linked disacharide pentapeptide murein units (uncrosslinked, middle of chain) -> D-Alanine + Two linked disacharide pentapeptide and tetrapeptide murein units (uncrosslinked, middle of chain)  (periplasm)
   Genes: IHNGAE_00035 or IHNGAE_00793 or IHNGAE_03917

9. Murein D,D-carboxypeptidase (murein5p4p) (periplasm), EC 3.4.16.4
   H2O + Two linked disacharide pentapeptide and tetrapeptide murein units (uncrosslinked, middle of chain) -> D-Alanine + Two linked disacharide tetrapeptide murein units (uncrosslinked, middle of chain)  (periplasm)
   Genes: IHNGAE_00035 or IHNGAE_00793 or IHNGAE_03917

10. Murein L,D-carboxypeptidase (murein4p4p) (periplasm), EC 3.4.17.13
   H2O + Two linked disacharide tetrapeptide murein units (uncrosslinked, middle of chain) -> D-Alanine + Two linked disacharide tetrapeptide and tripeptide murein units (uncrosslinked, middle of chain)  (periplasm)
   Genes: IHNGAE_00291

11. Murein L,D-carboxypeptidase (murein4p3p) (periplasm), EC 3.4.17.13
   H2O + Two linked disacharide tetrapeptide and tripeptide murein units (uncrosslinked, middle of chain) -> D-Alanine + Two linked disacharide tripeptide murein units (uncrosslinked, middle of chain)  (periplasm)
   Genes: IHNGAE_00291

12. Murein L,D-carboxypeptidase (murein5p5p) (periplasm), EC 3.4.17.13
   H2O + Two linked disacharide pentapeptide murein units (uncrosslinked, middle of chain) -> D-Alanyl-D-alanine + Two linked disacharide pentapeptide and tripeptide murein units (uncrosslinked, middle of chain)  (periplasm)
   Genes: IHNGAE_00291

13. Murein D,D-carboxypeptidase (murein5p3p) (periplasm), EC 3.4.16.4
   H2O + Two linked disacharide pentapeptide and tripeptide murein units (uncrosslinked, middle of chain) -> D-Alanine + Two linked disacharide tetrapeptide and tripeptide murein units (uncrosslinked, middle of chain)  (periplasm)
   Genes: IHNGAE_00035 or IHNGAE_00793 or IHNGAE_03917

14. Murein polymerizing transglycosylase 2 (three linked units)
   Two linked disacharide pentapeptide murein units (uncrosslinked, middle of chain) [periplasm] + Undecaprenyl-diphospho-N-acetylmuramoyl-(N-acetylglucosamine)-L-ala-D-glu-meso-2,6-diaminopimeloyl-D-ala-D-ala [cytosol] -> H+ [cytosol] + Three linked disacharide pentapeptide murein units (uncrosslinked, middle of chain) [periplasm] + Undecaprenyl diphosphate [cytosol]
   Genes: IHNGAE_01476 or IHNGAE_01758 or IHNGAE_04101 or (IHNGAE_01330 and IHNGAE_01758) or (IHNGAE_01476 and IHNGAE_01758) or (IHNGAE_01758 and IHNGAE_04101) or (IHNGAE_01758 and IHNGAE_04531) or (IHNGAE_01330 and IHNGAE_01476 and IHNGAE_01758) or (IHNGAE_01330 and IHNGAE_01758 and IHNGAE_04101) or (IHNGAE_01330 and IHNGAE_01758 and IHNGAE_04531)

15. Murein crosslinking transpeptidase 1A:(A2pm->D-ala) (periplasm)
   Three linked disacharide pentapeptide murein units (uncrosslinked, middle of chain) -> 2 D-Alanine + Three disacharide linked murein units (pentapeptide crosslinked tetrapeptide (A2pm->D-ala) tetrapeptide corsslinked tetrapeptide (A2pm->D-ala)) (middle of chain)  (periplasm)
   Genes: IHNGAE_00755 or IHNGAE_01325 or IHNGAE_01476 or (IHNGAE_01325 and IHNGAE_01476)

16. Murein D,D-carboxypeptidase (murein5px4px4p) (periplasm), EC 3.4.16.4
   H2O + Three disacharide linked murein units (pentapeptide crosslinked tetrapeptide (A2pm->D-ala) tetrapeptide corsslinked tetrapeptide (A2pm->D-ala)) (middle of chain) -> D-Alanine + Three disacharide linked murein units (tetrapeptide crosslinked tetrapeptide (A2pm->D-ala) & tetrapeptide corsslinked tetrapeptide (A2pm->D-ala)) (middle of chain)  (periplasm)
   Genes: IHNGAE_00035 or IHNGAE_00793 or IHNGAE_03917

Genes: IHNGAE_00755, IHNGAE_01325, IHNGAE_01476, IHNGAE_00035, IHNGAE_00793, IHNGAE_03917, IHNGAE_00291, IHNGAE_01758, IHNGAE_04101, IHNGAE_01330, IHNGAE_04531